Nucleotide Salvage Pathway in Bacteroides pyogenes JCM 10003
Subsystem of EMBL GEMs Bacteroides pyogenes JCM 10003, a genome-scale metabolic model of Bacteroides pyogenes JCM 10003. It holds 78 reactions and 35 genes.
The model file names no subsystems; reactions are grouped by the subsystem or pathway that their identifiers have in BiGG, VMH, KEGG or MetaCyc, so a group may be only a fragment of its pathway.

1. Adenylate kinase (ADK1), EC 2.7.4.3
   AMP + ATP <=> 2 ADP  (cytosol)
   Genes: ACZ48H_RS04205 [WP_021645430_1]

2. Adentylate kinase (GTP) (ADK3), EC 2.7.4.4
   AMP + GTP <=> ADP + GDP  (cytosol)
   Genes: WP_021645004.1 or ACZ48H_RS04205 [WP_021645430_1]

3. AMP nucleosidase (AMPN), EC 3.2.2.4
   AMP + H2O => Adenine + Alpha-D-Ribose 5-phosphate  (cytosol)
   Genes: WP_021644452.1

4. Adenine phosphoribosyltransferase (ADPT), EC 2.4.2.8
   Adenine + 5-Phospho-alpha-D-ribose 1-diphosphate => AMP + Diphosphate  (cytosol)
   Genes: WP_034542289.1

5. Purine-nucleoside phosphorylase (Adenosine) (PUNP1), EC 2.4.2.1
   Adenosine + Phosphate <=> Adenine + Alpha-D-Ribose 1-phosphate  (cytosol)
   Genes: WP_034542611.1

6. Purine-nucleoside phosphorylase (Deoxyadenosine) (PUNP2), EC 2.4.2.1
   Deoxyadenosine + Phosphate <=> 2-Deoxy-D-ribose 1-phosphate + Adenine  (cytosol)
   Genes: WP_034542611.1

7. Deoxyuridine phosphorylase (DURIPP), EC 2.4.2.4
   Deoxyuridine + Phosphate <=> 2-Deoxy-D-ribose 1-phosphate + Uracil  (cytosol)

8. Purine-nucleoside phosphorylase (Deoxyguanosine) (PUNP4), EC 2.4.2.4
   Deoxyguanosine + Phosphate <=> 2-Deoxy-D-ribose 1-phosphate + Guanine  (cytosol)
   Genes: WP_034542611.1

9. Purine-nucleoside phosphorylase (Deoxyinosine) (PUNP6), EC 2.4.2.4
   Deoxyinosine + Phosphate <=> 2-Deoxy-D-ribose 1-phosphate + Hypoxanthine  (cytosol)
   Genes: WP_034542611.1

10. Hypoxanthine phosphoribosyltransferase (Hypoxanthine) (HXPRT), EC 2.4.2.8
   Hypoxanthine + 5-Phospho-alpha-D-ribose 1-diphosphate => IMP + Diphosphate  (cytosol)
   Genes: hpt [WP_021645429_1]

11. 5'-nucleotidase (IMP) (NTD11), EC 3.1.3.5
   H2O + IMP => Inosine + Phosphate  (cytosol)
   Genes: WP_081724037.1

12. Purine-nucleoside phosphorylase (Inosine) (PUNP5), EC 2.4.2.15
   Inosine + Phosphate <=> Hypoxanthine + Alpha-D-Ribose 1-phosphate  (cytosol)
   Genes: WP_034542611.1

13. Purine-nucleoside phosphorylase (Guanosine) (PUNP3), EC 2.4.2.15
   Guanosine + Phosphate <=> Guanine + Alpha-D-Ribose 1-phosphate  (cytosol)
   Genes: WP_034542611.1

14. Guanine deaminase (GUAD), EC 3.5.4.3
   Guanine + H+ + H2O => Ammonium + Xanthine  (cytosol)
   Genes: WP_034542384.1

15. Purine-nucleoside phosphorylase (Xanthosine) (PUNP7), EC 2.4.2.1
   Phosphate + Xanthosine <=> Alpha-D-Ribose 1-phosphate + Xanthine  (cytosol)
   Genes: WP_034542611.1

16. Xanthine phosphoribosyltransferase (XPPT), EC 2.4.2.8
   5-Phospho-alpha-D-ribose 1-diphosphate + Xanthine => Diphosphate + Xanthosine 5'-phosphate  (cytosol)
   Genes: WP_021644807.1

17. 5'-nucleotidase (XMP) (NTD10), EC 3.1.3.5
   H2O + Xanthosine 5'-phosphate => Phosphate + Xanthosine  (cytosol)
   Genes: WP_021646072.1 or WP_081724037.1

18. Guanine phosphoribosyltransferase (GUAPRT), EC 2.4.2.8
   Guanine + 5-Phospho-alpha-D-ribose 1-diphosphate => GMP + Diphosphate  (cytosol)
   Genes: hpt [WP_021645429_1]

19. Guanylate kinase (GMP:ATP) (GK1), EC 2.7.4.8
   ATP + GMP <=> ADP + GDP  (cytosol)
   Genes: WP_021645004.1

20. 5'-nucleotidase (GMP) (NTD9), EC 3.1.3.5
   GMP + H2O => Guanosine + Phosphate  (cytosol)
   Genes: WP_021646072.1 or WP_081724037.1

21. Dihydrouracil dehydrogenase (NAD) (DURADx), EC 1.3.1.1
   5,6-dihydrouracil + NAD+ <=> H+ + NADH + Uracil  (cytosol)

22. Uracil phosphoribosyltransferase (UPPRT), EC 2.4.2.9
   5-Phospho-alpha-D-ribose 1-diphosphate + Uracil => Diphosphate + UMP  (cytosol)
   Genes: WP_021645964.1

23. 5'-nucleotidase (UMP) (NTD2), EC 3.1.3.5
   H2O + UMP => Phosphate + Uridine  (cytosol)
   Genes: WP_021646072.1 or WP_081724037.1

24. Uridine kinase  ATPUridine (URIK1), EC 2.7.1.48
   ATP + Uridine => ADP + H+ + UMP  (cytosol)
   Genes: WP_021645042.1 or WP_021645190.1

25. UMP kinase (UMPK), EC 2.7.4.4
   ATP + UMP <=> ADP + UDP  (cytosol)
   Genes: WP_021647051.1 or WP_021647302.1

26. Uridine kinase (GTP:Uridine) (URIK2), EC 2.7.1.48
   GTP + Uridine => GDP + H+ + UMP  (cytosol)
   Genes: WP_021645042.1 or WP_021645190.1

27. Ap4A synthetase (AP4AS), EC 2.7.7
   2 ATP + H+ => P1,P4-Bis(5'-adenosyl) tetraphosphate + Diphosphate  (cytosol)
   Genes: WP_021645330.1

28. Ap4A hydrolase (AP4AH), EC 3.6.1.41
   P1,P4-Bis(5'-adenosyl) tetraphosphate + H2O => 2 ADP + 2 H+  (cytosol)

29. ATP amine hydrolysis (spontaneous) (ATPHs), EC 3.5.4.18
   ATP + H+ + H2O => ITP + Ammonium  (cytosol)
   Genes: none (spontaneous)

30. Adentylate kinase (ITP) (ADK4)
   AMP + ITP <=> ADP + IDP  (cytosol)
   Genes: ACZ48H_RS04205 [WP_021645430_1]

31. Nucleoside-triphosphatase (ITP) (NTP10), EC 3.6.1.5
   H2O + ITP => H+ + IDP + Phosphate  (cytosol)
   Genes: WP_021644337.1

32. Nucleoside triphosphate pyrophosphorylase (itp) (NTPP9), EC 3.6.1.8
   H2O + ITP => H+ + IMP + Diphosphate  (cytosol)
   Genes: WP_034543219.1

33. Cytidylate kinase (CMP) (CYTK1), EC 2.7.4.25
   ATP + CMP <=> ADP + CDP  (cytosol)
   Genes: WP_021647302.1

34. Nucleoside-diphosphate kinase (ATP:CDP) (NDPK3), EC 2.7.4.6
   ATP + CDP <=> ADP + CTP  (cytosol)
   Genes: WP_021647177.1

35. Nucleoside-triphosphatase (CTP) (NTP5), EC 3.6.1.5
   CTP + H2O => CDP + H+ + Phosphate  (cytosol)
   Genes: WP_021644337.1

36. Ribonucleoside-diphosphate reductase (CDP) (RNDR3), EC 1.17.4.1
   CDP + Reduced thioredoxin => DCDP + H2O + Oxidized thioredoxin  (cytosol)
   Genes: WP_021647066.1 or WP_034542814.1

37. Cytidylate kinase (dCMP) (CYTK2), EC 2.7.4.25
   ATP + DCMP <=> ADP + DCDP  (cytosol)
   Genes: WP_021647302.1

38. Nucleoside-diphosphate kinase (ATP:dCDP) (NDPK7), EC 2.7.4.6
   ATP + DCDP <=> ADP + DCTP  (cytosol)
   Genes: WP_021647177.1

39. Ribonucleoside triphosphate reductase  CTP (RNTR3), EC 1.17.4.2
   CTP + Reduced thioredoxin => DCTP + H2O + Oxidized thioredoxin  (cytosol)
   Genes: WP_021646834.1

40. Deoxyadenylate kinase (DADK), EC 2.7.4.3
   ATP + DAMP <=> ADP + DADP  (cytosol)
   Genes: ACZ48H_RS04205 [WP_021645430_1] or WP_021647230.1

41. Nucleoside-diphosphate kinase (ATP:dADP) (NDPK8), EC 2.7.4.6
   ATP + DADP <=> ADP + DATP  (cytosol)
   Genes: WP_021647177.1

42. Deoxyguanylate kinase (dGMP:ATP) (DGK1), EC 2.7.4.8
   ATP + DGMP <=> ADP + DGDP  (cytosol)
   Genes: WP_021645004.1

43. Nucleoside-diphosphate kinase (ATP:dGDP) (NDPK5), EC 2.7.4.6
   ATP + DGDP <=> ADP + DGTP  (cytosol)
   Genes: WP_021647177.1

44. Nucleoside triphosphate tripolyhydrolase (NTPTP1), EC 3.1.5.1
   DGTP + H2O => Deoxyguanosine + Inorganic triphosphate  (cytosol)
   Genes: WP_021647378.1

45. Diguanylate cyclase (DGUNC)
   2 GTP => 2 Diphosphate + Cyclic diguanosine monophosphate  (cytosol)
   Genes: rprY [WP_021643928_1] or WP_021644491.1 or WP_034542441.1 or WP_034542601.1 or WP_034542824.1

46. GTP amine hydrolysis (spontaneous) (GTPHs)
   GTP + H+ + H2O => Ammonium + XTP  (cytosol)
   Genes: none (spontaneous)

47. Nucleoside triphosphate pyrophosphorylase (xtp) (NTPP11), EC 3.6.1.66
   H2O + XTP => H+ + Diphosphate + Xanthosine 5'-phosphate  (cytosol)
   Genes: WP_034543219.1

48. Linear diguanylate phosphodiesterase (LDGUNPD)
   H2O + 5-Phosphoguanylyl(3->5)guanosine => 2 GMP + H+  (cytosol)

49. Nucleoside-diphosphate kinase (ATP:GDP) (NDPK1), EC 2.7.4.6
   ATP + GDP <=> ADP + GTP  (cytosol)
   Genes: WP_021647177.1

50. Nucleoside-diphosphate kinase (ATP:UDP) (NDPK2), EC 2.7.4.6
   ATP + UDP <=> ADP + UTP  (cytosol)
   Genes: WP_021647177.1

51. Ribonucleoside triphosphate reductase  UTP (RNTR4), EC 1.17.4.2
   Reduced thioredoxin + UTP => DUTP + H2O + Oxidized thioredoxin  (cytosol)
   Genes: WP_021646834.1

52. DUTP diphosphatase (DUTPDP), EC 3.6.1.23
   DUTP + H2O => DUMP + H+ + Diphosphate  (cytosol)
   Genes: WP_021647377.1

53. 5'-nucleotidase (dUMP) (NTD1), EC 3.1.3.89
   DUMP + H2O => Deoxyuridine + Phosphate  (cytosol)
   Genes: WP_021646072.1 or WP_081724037.1

54. Deoxyuridine kinase (ATP:Deoxyuridine) (DURIK1), EC 2.7.1.21
   ATP + Deoxyuridine => ADP + DUMP + H+  (cytosol)
   Genes: WP_034543443.1

55. Thymidylate synthase (TMDS), EC 2.1.1.45
   DUMP + 5,10-Methylenetetrahydrofolate => 7,8-Dihydrofolate + DTMP  (cytosol)
   Genes: WP_034543953.1

56. DTMP kinase (DTMPK), EC 2.7.4.9
   ATP + DTMP <=> ADP + DTDP  (cytosol)

57. Nucleoside-diphosphate kinase (ATP:dTDP) (NDPK4), EC 2.7.4.6
   ATP + DTDP <=> ADP + DTTP  (cytosol)
   Genes: WP_021647177.1

58. 5'-nucleotidase (dTMP) (NTD5), EC 3.1.3.89
   DTMP + H2O => Phosphate + Thymidine  (cytosol)
   Genes: WP_021646072.1 or WP_081724037.1

59. Thymidine kinase (ATP:thymidine) (TMDK1), EC 2.7.1.21
   ATP + Thymidine => ADP + DTMP + H+  (cytosol)
   Genes: WP_034543443.1

60. Uridylate kinase (dUMP) (URIDK2r), EC 2.7.4.9
   ATP + DUMP <=> ADP + DUDP  (cytosol)
   Genes: WP_021647302.1

61. Nucleoside-diphosphate kinase (ATP:dUDP) (NDPK6), EC 2.7.4.6
   ATP + DUDP <=> ADP + DUTP  (cytosol)
   Genes: WP_021647177.1

62. Nicotinate-nucleotide adenylyltransferase (NNATr), EC 2.7.7.18
   ATP + H+ + Nicotinate D-ribonucleotide <=> Deamino-NAD+ + Diphosphate  (cytosol)
   Genes: WP_034542708.1 or WP_034543821.1

63. 5'-nucleotidase (dCMP) (NTD3), EC 3.1.3.89
   DCMP + H2O => Deoxycytidine + Phosphate  (cytosol)
   Genes: WP_021646072.1 or WP_081724037.1

64. Deoxycytidine deaminase (DCYTD), EC 3.5.4.5
   Deoxycytidine + H+ + H2O => Deoxyuridine + Ammonium  (cytosol)
   Genes: WP_034536708.1

65. 5'-nucleotidase (CMP) (NTD4), EC 3.1.3.91
   CMP + H2O => Cytidine + Phosphate  (cytosol)
   Genes: WP_021646072.1 or WP_081724037.1

66. Cytidine deaminase (CYTD), EC 3.5.4.5
   Cytidine + H+ + H2O => Ammonium + Uridine  (cytosol)
   Genes: WP_034536708.1

67. ATP:cytidine 5'-phosphotransferase (CYTDK1), EC 2.7.1.48
   ATP + Cytidine => ADP + CMP + H+  (cytosol)
   Genes: WP_021645042.1

68. Cytidine kinase (GTP) (CYTDK2), EC 2.7.1.48
   Cytidine + GTP => CMP + GDP + H+  (cytosol)
   Genes: WP_021645042.1 or WP_021645190.1

69. 5'-nucleotidase (dAMP) (NTD6), EC 3.1.3.89
   DAMP + H2O => Deoxyadenosine + Phosphate  (cytosol)
   Genes: WP_021646072.1 or WP_081724037.1

70. 5'-nucleotidase (AMP) (NTD7), EC 3.1.3.5
   AMP + H2O => Adenosine + Phosphate  (cytosol)
   Genes: WP_021646072.1 or WP_081724037.1

71. Adenosine kinase (ADNK1), EC 2.7.1.74
   Adenosine + ATP => ADP + AMP + H+  (cytosol)
   Genes: ACZ48H_RS04205 [WP_021645430_1]

72. 5'-nucleotidase (dGMP) (NTD8), EC 3.1.3.89
   DGMP + H2O => Deoxyguanosine + Phosphate  (cytosol)
   Genes: WP_021646072.1 or WP_081724037.1

73. Nucleoside-triphosphatase (GTP) (NTP3), EC 3.6.5.6
   GTP + H2O => GDP + H+ + Phosphate  (cytosol)
   Genes: WP_021644337.1

74. Ribonucleoside-diphosphate reductase (ADP) (RNDR1), EC 1.17.4.1
   ADP + Reduced thioredoxin => DADP + H2O + Oxidized thioredoxin  (cytosol)
   Genes: WP_021647066.1 or WP_034542814.1

75. Ribonucleoside-diphosphate reductase (GDP) (RNDR2), EC 1.17.4.1
   GDP + Reduced thioredoxin => DGDP + H2O + Oxidized thioredoxin  (cytosol)
   Genes: WP_021647066.1 or WP_034542814.1

76. Ribonucleoside-diphosphate reductase (UDP) (RNDR4), EC 1.17.4.1
   Reduced thioredoxin + UDP => DUDP + H2O + Oxidized thioredoxin  (cytosol)
   Genes: WP_021647066.1 or WP_034542814.1

77. Ribonucleoside triphosphate reductase  ATP (RNTR1), EC 1.17.4.2
   ATP + Reduced thioredoxin => DATP + H2O + Oxidized thioredoxin  (cytosol)
   Genes: WP_021646834.1

78. Ribonucleoside triphosphate reductase  GTP (RNTR2), EC 1.17.4.2
   GTP + Reduced thioredoxin => DGTP + H2O + Oxidized thioredoxin  (cytosol)
   Genes: WP_021646834.1

Genes: ACZ48H_RS04205, WP_021645004.1, WP_034542289.1, WP_021644452.1, WP_021645330.1, WP_034536708.1, WP_021645042.1, WP_021645190.1, WP_021647302.1, WP_021647230.1, rprY, WP_021644491.1, WP_034542441.1, WP_034542601.1, WP_034542824.1, WP_034543443.1, WP_021647377.1, WP_034542384.1, hpt, WP_021647177.1, WP_034542708.1, WP_034543821.1, WP_021646072.1, WP_081724037.1, WP_021644337.1, WP_034543219.1, WP_021647378.1, WP_034542611.1, WP_021647066.1, WP_034542814.1, WP_021646834.1, WP_034543953.1, WP_021647051.1, WP_021645964.1, WP_021644807.1